De Novo Triacylglycerol Biosynthesis TG(20:0/16:0/22:4(7Z,10Z,13Z,16Z)) (SMP0168901)

Organism: Rattus norvegicus
Category: Metabolite Pathway / Metabolic
Propagated by homology from SMP0018924

Description:
A triglyceride (TG, triacylglycerol, TAG, or triacylglyceride) is an ester derived from glycerol and three fatty acids. Triglycerides are the main constituents of body fat in humans and other animals, as well as vegetable fat. They are also present in the blood to enable the bidirectional transference of adipose fat and blood glucose from the liver, and are a major component of human skin oils. (Wikipedia) De novo biosynthesis of triglycerides is also known as the phosphatidic acid pathway, and it is mainly associated with the liver and adipose tissue. All membrane-localized enzymes are coloured dark green in the image. First, dihydroxyacetone phosphate (or glycerone phosphate) from glycolysis is used by the cytosolic enzyme glycerol-3-phosphate dehydrogenase [NAD(+)] to synthesize sn-glycerol 3-phosphate. Second, the mitochondrial outer membrane enzyme glycerol-3-phosphate acyltransferase esterifies an acyl-group to the sn-1 position of sn-glycerol 3-phosphate to form 1-acyl-sn-glycerol 3-phosphate (lysophosphatidic acid or LPA). The next three steps are localized to the endoplasmic reticulum membrane. The enzyme 1-acyl-sn-glycerol-3-phosphate acyltransferase converts LPA into phosphatidic acid (1,2-diacyl-sn-glycerol 3-phosphate) by esterifying an acyl-group to the sn-2 position of the glycerol backbone. Next, magnesium-dependent phosphatidate phosphatase catalyzes the conversion of phosphatidic acid into diacylglycerol. Last, the enzyme diacylglycerol O-acyltransferase synthesizes triacylglycerol from diacylglycerol and a fatty acyl-CoA.

Reactions among these elements:
1. PA(20:0/16:0) + Water => DG(20:0/16:0/0:0) + Phosphate; enzyme: Phosphatidate phosphatase
2. DG(20:0/16:0/0:0) + Adrenoyl-CoA => TG(20:0/16:0/22:4(7Z,10Z,13Z,16Z)) + Coenzyme A; enzyme: Diacylglycerol O-acyltransferase
3. Dihydroxyacetone phosphate + NADH => Glycerol 3-phosphate + NAD; enzyme: Glycerol-3-phosphate dehydrogenase [NAD(+)], cytoplasmic
4. Eicosanoyl-CoA + Glycerol 3-phosphate => Coenzyme A + LysoPA(20:0/0:0); enzyme: Glycerol-3-phosphate acyltransferase (Gpat2)

Proteins:
Glycerol-3-phosphate dehydrogenase [NAD(+)], cytoplasmic (Gpd1, Q5I0F4)

Metabolites:
Adrenoyl-CoA; Coenzyme A; DG(20:0/16:0/0:0); Dihydroxyacetone phosphate; Eicosanoyl-CoA; Glycerol 3-phosphate; Hydrogen Ion; LysoPA(20:0/0:0); NAD; NADH; PA(20:0/16:0); Phosphate; TG(20:0/16:0/22:4(7Z,10Z,13Z,16Z)); Water

References:
PMID 15057822, PMID 22673903